AGORA2 Lactococcus garvieae Tac2: Vitamin B12 metabolism
Organism: Lactococcus garvieae Tac2
7 reactions and 1 gene.
Reactions are grouped by the subsystem they have in other AGORA2 strains.

1. adenosylcobinamide amidohydrolase (ADCOBASr), EC 3.5.1.90
   adenosyl-cobyric acid + 1-Aminopropan-2-ol <-> Adenosyl cobinamide + H2O  (cytoplasm)
   Genes: WP_017371214.1
   MetaNetX MNXR81558

2. Adenosyl cobinamide kinase (ADOCBIK), EC 2.7.1.156
   Adenosyl cobinamide + ATP -> Adenosyl cobinamide phosphate + ADP + H+  (cytoplasm)
   MetaNetX MNXR81559

3. Adenosyl cobinamide phosphate guanyltransferase (ACBIPGT), EC 2.7.1.156
   Adenosyl cobinamide phosphate + GTP + H+ -> Adenosine-GDP-cobinamide + Diphosphate  (cytoplasm)
   MetaNetX MNXR356

4. Adenosylcobalamin 5-phosphate synthase (ADOCBLS), EC 3.1.3.73
   Adenosine-GDP-cobinamide + N1-(alpha-D-ribosyl)-5,6-dimethylbenzimidazole -> Adenosylcobalamin + GMP + H+  (cytoplasm)
   MetaNetX MNXR81563

5. Cobinamide adenyltransferase (CBIAT), EC 2.5.1.17
   ATP + Cobinamide + H+ <-> Adenosyl cobinamide + triphosphate(5-)  (cytoplasm)
   MetaNetX MNXR81868

6. Oxygen Independent coproporphyrinogen-III oxidase (CPPPGO2), EC 1.3.99.22
   2 S-Adenosyl-L-methionine + Coproporphyrinogen III -> 2 CO2 + 2 5-Deoxyadenosine + 2 L-methionine + Protoporphyrinogen IX  (cytoplasm)
   MetaNetX MNXR1273

7. alpha-ribazole 5-phosphate phosphatase (RZ5PP), EC 3.1.3.-
   N1-(5-Phospho-alpha-D-ribosyl)-5,6-dimethylbenzimidazole + H2O -> phosphate + N1-(alpha-D-ribosyl)-5,6-dimethylbenzimidazole  (cytoplasm)
   MetaNetX MNXR4671